Reactions with no subsystem in Klebsiella pneumoniae pneumoniae MGH78578
Subsystem of AGORA2 Klebsiella pneumoniae pneumoniae MGH78578, a genome-scale metabolic model of Klebsiella pneumoniae pneumoniae MGH78578, version 2.01. It holds 1 reaction.

- 0.0078094 acyl carrier protein + 0.092476 Peptidoglycan polymer (n subunits) + 0.50006 L-alanine + 0.0078094 S-Adenosyl-L-methionine + 0.28827 L-arginine + 0.23468 L-asparagine + 0.23468 L-aspartate + 40.1701 ATP + 0.0078094 calcium(2+) + 0.0078094 Chloride + 0.0078094 CoA + 0.0078094 Co2+ + 0.025039 core oligosaccharide lipid A + 0.12988 CTP + 0.0078094 Cu2+ + 0.08898 L-cysteine + 0.011747 dATP + 0.011747 dCTP + 0.011747 dGTP + DNA replication + 0.02504 dTDP-L-rhamnose + 0.011747 dTTP + 0.0078094 FAD + 0.0078094 Fe2+ + 0.0078094 Fe3+ + 0.25601 L-glutamine + 0.25601 L-glutamate + 0.5958 Glycine + 0.2091 GTP + 34.7965 H2O + 0.092623 L-histidine + 0.28255 L-isoleucine + 0.0078094 potassium + 0.02504 KDO(2)-lipid IV(A) with laurate + 0.43866 L-leucine + 0.33355 L-lysine + 0.14934 L-methionine + 0.0078094 magnesium + 0.0078094 Mn2+ + 0.0078094 NAD+ + 0.0078094 NADP+ + 0.18056 L-phenylalanine + 0.21543 L-proline + Protein biosynthesis + 0.0078094 Pyridoxal 5-phosphate + 0.0078094 Riboflavin + RNA transcription + 0.2097 L-serine + 0.0078094 sulfate + 0.24665 L-threonine + 0.055157 L-tryptophan + 0.13425 L-tyrosine + 0.092476 Undecaprenyl diphosphate + 0.14027 UTP + 0.4116 L-valine + 0.0078094 Zinc → 0.092476 Peptidoglycan polymer (n-1 subunits) + 40 ADP + 0.0078094 apoprotein + Produced biomass + 40 H+ + 39.9922 phosphate + 0.6024 Diphosphate in the cytoplasm. biomass525, no gene assigned.